# Biosynthesis of nucleotide sugars - Borrelia turcica
KEGG pathway btur01250
Organism: Borrelia turcica (Prokaryotes > Bacteria > Spirochaetota > Borrelia)
Derived from the reference map by orthology, which does not show that the pathway is active here.
Class: Pathway map

UDP-Glc biosynthesis, Glc => UDP-Glc (module M00549, partly present)
(1) alpha-D-Glucose => alpha-D-Glucose 6-phosphate. Reaction R01786 or R02189. No gene is listed for this step.
(2) alpha-D-Glucose 6-phosphate => D-Glucose 1-phosphate. D-Glucose 1-phosphate <=> alpha-D-Glucose 6-phosphate (R00959, EC 5.4.2.2). Catalysed by phosphoglucomutase: DB313_00030.
(3) D-Glucose 1-phosphate => UDP-glucose. UTP + D-Glucose 1-phosphate <=> Diphosphate + UDP-glucose (R00289, EC 2.7.7.9). Catalysed by UTP--glucose-1-phosphate uridylyltransferase: DB313_00025, DB313_01055.

GDP-Man biosynthesis, Fru-6P => GDP-Man (module M01000, partly present)
(1) D-Fructose 6-phosphate <=> D-Mannose 6-phosphate. D-Mannose 6-phosphate <=> D-Fructose 6-phosphate (R00772, EC 5.3.1.8). Catalysed by mannose-6-phosphate isomerase: manA (DB313_02080).
(2) D-Mannose 6-phosphate <=> D-Mannose 1-phosphate (R01818, EC 5.4.2.8). Catalysed by phosphomannomutase: DB313_04390.
(3) D-Mannose 1-phosphate => GDP-mannose. Reaction R00885. No gene is listed for this step.

Further reactions
* UDP-N-acetyl-alpha-D-glucosamine => UDP-N-acetyl-3-(1-carboxyvinyl)-D-glucosamine. Phosphoenolpyruvate + UDP-N-acetyl-alpha-D-glucosamine <=> UDP-N-acetyl-3-(1-carboxyvinyl)-D-glucosamine + Orthophosphate (R00660, EC 2.5.1.7). Catalysed by UDP-N-acetylglucosamine 1-carboxyvinyltransferase: murA (DB313_02485).
* UDP-N-acetyl-3-(1-carboxyvinyl)-D-glucosamine => UDP-N-acetylmuramate. UDP-N-acetylmuramate + NAD+ <=> UDP-N-acetyl-3-(1-carboxyvinyl)-D-glucosamine + NADH + H+ (R03191, EC 1.3.1.98). Catalysed by UDP-N-acetylmuramate dehydrogenase: DB313_03120.
* UDP-N-acetyl-3-(1-carboxyvinyl)-D-glucosamine => UDP-N-acetylmuramate. UDP-N-acetylmuramate + NADP+ <=> UDP-N-acetyl-3-(1-carboxyvinyl)-D-glucosamine + NADPH + H+ (R03192, EC 1.3.1.98). Catalysed by UDP-N-acetylmuramate dehydrogenase: DB313_03120.
* UDP-glucuronate <=> UDP-D-galacturonate (R01385, EC 5.1.3.6). Catalysed by UDP-glucuronate 4-epimerase: DB313_02310.
* alpha-D-Glucose 6-phosphate <=> D-Fructose 6-phosphate (R13199, EC 5.3.1.9). Catalysed by glucose-6-phosphate isomerase: pgi (DB313_03820).
